C_beijerinckii_791 (DriesClose/Validation-PaRMMoSaHN): 2'-deoxy-alpha-D-ribose 1-phosphate degradation
Organism: an organism or community that the file does not name
6 reactions and 6 genes.

1. D-Ribose 1,5-phosphomutase (rxn00778_c0), EC 5.4.2.7, 2.7.5.6
   Ribose 1-phosphate <-> ribose-5-phosphate  (cytosol)
   Genes: HFBJIN_05355 or HFBJIN_16230

2. butanal:NAD+ oxidoreductase (CoA-acylating) (rxn00869_c0), EC 1.2.1.57
   NAD + CoA + Butanal <-> H+ + NADH + Butyryl-CoA  (cytosol)
   Genes: HFBJIN_01535 or HFBJIN_19615

3. 2-Deoxy-D-ribose 1-phosphate 1,5-phosphomutase (rxn01986_c0), EC 5.4.2.7, 2.7.5.6
   deoxyribose-1-phosphate <-> deoxyribose-5-phosphate  (cytosol)
   Genes: HFBJIN_16230

4. 2-deoxy-D-ribose-5-phosphate acetaldehyde-lyase (D-glyceraldehyde-3-phosphate-forming) (rxn00784_c0), EC 4.1.2.4
   deoxyribose-5-phosphate <-> Acetaldehyde + Glyceraldehyde3-phosphate  (cytosol)
   Genes: HFBJIN_16195 or HFBJIN_21050

5. acetaldehyde:NAD+ oxidoreductase (CoA-acetylating) (rxn00171_c0), EC 1.2.1.10
   NAD + CoA + Acetaldehyde <-> H+ + NADH + Acetyl-CoA  (cytosol)
   Genes: HFBJIN_19615

6. D-Ribose 1,5-phosphomutase (rxn15115_c0), EC 5.4.2.7, 2.7.5.6
   Ribose 1-phosphate <-> alpha-D-Ribose 5-phosphate  (cytosol)
   Genes: HFBJIN_05355 or HFBJIN_16230

Genes: HFBJIN_19615, HFBJIN_05355, HFBJIN_16230, HFBJIN_16195, HFBJIN_21050, HFBJIN_01535